Nostoc-punctiforme (paromita98/RECONSTRUCTION-OF-GENOME-SCALE-METABOLIC-MODEL): icosapentaenoate biosynthesis III (8-desaturase, mammals)
Organism: Nostoc punctiforme
33 reactions and 1 gene.

- ATP + CoA + Butyrate → PPi + H+ + AMP + Butyryl-CoA in the cytosol. Butanoate:CoA ligase (AMP-forming) (EC 6.2.1.3), encoded by NC_010628_1_2510864_2509407. KEGG R01176; MetaNetX MNXR106852.
- ATP + CoA + Palmitate → PPi + H+ + AMP + Palmitoyl-CoA in the cytosol. Palmitate:CoA ligase (AMP-forming) (EC 6.2.1.3), encoded by NC_010628_1_2510864_2509407. KEGG R01280; MetaNetX MNXR99153.
- ATP + CoA + fa1 → PPi + AMP + fa1coa in the cytosol. FACOAL140(ISO) (EC 6.2.1.3), encoded by NC_010628_1_2510864_2509407.
- ATP + CoA + fa4 → PPi + AMP + fa4coa in the cytosol. FACOAL150(anteiso) (EC 6.2.1.3), encoded by NC_010628_1_2510864_2509407.
- ATP + CoA + fa3 → PPi + AMP + fa3coa in the cytosol. FACOAL150(ISO) (EC 6.2.1.3), encoded by NC_010628_1_2510864_2509407.
- ATP + CoA + fa6 → PPi + AMP + fa6coa in the cytosol. FACOAL160(ISO) (EC 6.2.1.3), encoded by NC_010628_1_2510864_2509407.
- ATP + CoA + fa12 → PPi + AMP + fa12coa in the cytosol. FACOAL170(anteiso) (EC 6.2.1.3), encoded by NC_010628_1_2510864_2509407.
- ATP + CoA + fa11 → PPi + AMP + fa11coa in the cytosol. FACOAL170(ISO) (EC 6.2.1.3), encoded by NC_010628_1_2510864_2509407.
- ATP + CoA + Myristic acid → PPi + H+ + AMP + Myristoyl-CoA in the cytosol. acyl-coenzyme A ligase (EC 6.2.1.3), encoded by NC_010628_1_2510864_2509407.
- ATP [cytosol] + CoA [cytosol] + H+ [extracellular space] + Decanoate [extracellular space] → PPi [cytosol] + 2 H+ [cytosol] + AMP [cytosol] + Decanoyl-CoA [cytosol]. fatty-acid-CoA ligase (decanoate transport via vectoral Co-A coupling) (EC 6.2.1.3), encoded by NC_010628_1_2510864_2509407.
- ATP [cytosol] + CoA [cytosol] + H+ [extracellular space] + ddca [extracellular space] → PPi [cytosol] + 2 H+ [cytosol] + AMP [cytosol] + Lauroyl-CoA [cytosol]. fatty-acid-CoA ligase (dodecanoate transport via vectoral Co-A coupling) (EC 6.2.1.3), encoded by NC_010628_1_2510864_2509407.
- ATP [cytosol] + CoA [cytosol] + H+ [extracellular space] + Myristic acid [extracellular space] → PPi [cytosol] + 2 H+ [cytosol] + AMP [cytosol] + Myristoyl-CoA [cytosol]. fatty-acid-CoA ligase (tetradecanoate transport via vectoral Co-A coupling) (EC 6.2.1.3), encoded by NC_010628_1_2510864_2509407.
- ATP [cytosol] + CoA [cytosol] + H+ [extracellular space] + tetradecenoate [extracellular space] → PPi [cytosol] + H+ [cytosol] + AMP [cytosol] + Tetradecenoyl-CoA [cytosol]. fatty-acid-CoA ligase (tetradecenoate transport via vectoral Co-A coupling) (EC 6.2.1.3), encoded by NC_010628_1_2510864_2509407.
- ATP [cytosol] + CoA [cytosol] + H+ [extracellular space] + Palmitate [extracellular space] → PPi [cytosol] + 2 H+ [cytosol] + AMP [cytosol] + Palmitoyl-CoA [cytosol]. fatty-acid-CoA ligase (hexadecanoate transport via vectoral Co-A coupling) (EC 6.2.1.3), encoded by NC_010628_1_2510864_2509407.
- ATP [cytosol] + CoA [cytosol] + H+ [extracellular space] + hexadecenoate [extracellular space] → PPi [cytosol] + H+ [cytosol] + AMP [cytosol] + Hexadecenoyl-CoA [cytosol]. fatty-acid-CoA ligase (hexadecenoate transport via vectoral Co-A coupling) (EC 6.2.1.3), encoded by NC_010628_1_2510864_2509407.
- ATP [cytosol] + CoA [cytosol] + H+ [extracellular space] + ocdca [extracellular space] → PPi [cytosol] + 2 H+ [cytosol] + AMP [cytosol] + strcoa [cytosol]. fatty-acid-CoA ligase (octadecanoate transport via vectoral Co-A coupling) (EC 6.2.1.3), encoded by NC_010628_1_2510864_2509407.
- ATP [cytosol] + CoA [cytosol] + H+ [extracellular space] + octadecenoate [extracellular space] → PPi [cytosol] + H+ [cytosol] + AMP [cytosol] + Octadecenoyl-CoA [cytosol]. fatty-acid-CoA ligase (octadecenoate transport via vectoral Co-A coupling) (EC 6.2.1.3), encoded by NC_010628_1_2510864_2509407.
- ATP [cytosol] + CoA [cytosol] + H+ [extracellular space] + Hexanoate [extracellular space] → PPi [cytosol] + 2 H+ [cytosol] + AMP [cytosol] + Hexanoyl-CoA [cytosol]. fatty-acid-CoA ligase (hexanoate transport via vectoral Co-A coupling) (EC 6.2.1.3), encoded by NC_010628_1_2510864_2509407.
- ATP [cytosol] + CoA [cytosol] + H+ [extracellular space] + octanoate [extracellular space] → PPi [cytosol] + 2 H+ [cytosol] + AMP [cytosol] + Octanoyl-CoA [cytosol]. fatty-acid-CoA ligase (octanoate transport via vectoral Co-A coupling) (EC 6.2.1.3), encoded by NC_010628_1_2510864_2509407.
- ATP + CoA + octanoate → PPi + H+ + AMP + Octanoyl-CoA in the cytosol. octanoyl-CoA ligase (EC 6.2.1.3), encoded by NC_010628_1_2510864_2509407. MetaNetX MNXR99205.
- ATP + CoA + octadecynoate → PPi + AMP + Octadecynoyl-CoA in the cytosol. fatty-acid--CoA ligase (octadecynoate) (EC 6.2.1.3), encoded by NC_010628_1_2510864_2509407.
- ATP + CoA + ocdca → PPi + H+ + AMP + strcoa in the cytosol. acyl-coenzyme A ligase (EC 6.2.1.3), encoded by NC_010628_1_2510864_2509407. MetaNetX MNXR99164.
- ATP + CoA + ddca → PPi + H+ + AMP + Lauroyl-CoA in the cytosol. acyl-coenzyme A ligase (EC 6.2.1.3), encoded by NC_010628_1_2510864_2509407. MetaNetX MNXR120051.
- ATP + CoA + Decanoate → PPi + H+ + AMP + Decanoyl-CoA in the cytosol. fatty-acid--CoA ligase (decanoate), peroxisomal (EC 6.2.1.3), encoded by NC_010628_1_2510864_2509407. MetaNetX MNXR118203.
- ATP + CoA + Fatty acid (Iso-C16:1) ⇌ PPi + H+ + AMP + Iso-C16:1 CoA in the cytosol. fatty-acid--CoA ligase (Iso-C16:1) (EC 6.2.1.3), encoded by NC_010628_1_2510864_2509407.
- ATP + CoA + Fatty acid (Anteiso-C17:1) ⇌ PPi + H+ + AMP + Anteiso-C17:1 CoA in the cytosol. fatty-acid--CoA ligase (anteiso-C17:1) (EC 6.2.1.3), encoded by NC_010628_1_2510864_2509407.
- ATP + CoA + Fatty acid (Iso-C17:1) ⇌ PPi + H+ + AMP + Iso-C17:1 CoA in the cytosol. fatty-acid--CoA ligase (Iso-C17:1) (EC 6.2.1.3), encoded by NC_010628_1_2510864_2509407.
- ATP + CoA + fa1 → PPi + AMP + Iso-C14:0 CoA in the cytosol. fatty-acid--CoA ligase (Iso-C14:0) (EC 6.2.1.3), encoded by NC_010628_1_2510864_2509407.
- ATP + CoA + fa4 → PPi + AMP + Anteiso-C15:0 CoA in the cytosol. fatty-acid--CoA ligase (anteiso-C15:0) (EC 6.2.1.3), encoded by NC_010628_1_2510864_2509407.
- ATP + CoA + fa3 → PPi + AMP + Iso-C15:0 CoA in the cytosol. fatty-acid--CoA ligase (Iso-C15:0) (EC 6.2.1.3), encoded by NC_010628_1_2510864_2509407.
- ATP + CoA + fa6 → PPi + AMP + Iso-C16:0 CoA in the cytosol. fatty-acid--CoA ligase (Iso-C16:0) (EC 6.2.1.3), encoded by NC_010628_1_2510864_2509407.
- ATP + CoA + fa11 → PPi + AMP + Iso-C17:0 CoA in the cytosol. fatty-acid--CoA ligase (Iso-C17:0) (EC 6.2.1.3), encoded by NC_010628_1_2510864_2509407.
- ATP + CoA + Oleate → PPi + H+ + AMP + cis-octadec-9-enoyl-coa in the cytosol. acyl coa transferase (c18:1(c9)) (EC 6.2.1.3), encoded by NC_010628_1_2510864_2509407. MetaNetX MNXR122919.